Recon3D (esig626/Metabolic_Networks): Folate metabolism
Organism: Homo sapiens
62 reactions and 18 genes.

1. Gamma-Glutamyl Hydrolase (10Fthf7Glu), Extracellular (GGH_10FTHF7GLUe), EC 2.4.1.150
   H2O + 10-Formyltetrahydrofolate-[Glu](7) => L-Glutamate + 10-Formyltetrahydrofolate-[Glu](6)  (extracellular space)
   Genes: GGH
   Evidence: PMID 11375437, 2867095, 9614206
   Note: REMOVES EITHER ONE OR TWO GLUTAMYL RESIDUES WITH A REACTION (WILL ONLY REPRESENT 1) IT

2. Gamma-Glutamyl Hydrolase (10Fthf6Glu), Extracellular (GGH_10FTHF6GLUe)
   H2O + 10-Formyltetrahydrofolate-[Glu](6) => L-Glutamate + 10-Formyltetrahydrofolate-[Glu](5)  (extracellular space)
   Genes: GGH
   Evidence: PMID 11375437, 2867095, 9614206
   Note: REMOVES EITHER ONE OR TWO GLUTAMYL RESIDUES WITH A REACTION (WILL ONLY REPRESENT 1) IT

3. Gamma-Glutamyl Hydrolase (10Fthf5Glu), Extracellular (GGH_10FTHF5GLUe)
   4 H2O + 10-Formyltetrahydrofolate-[Glu](5) => 4 L-Glutamate + 10-Formyltetrahydrofolate  (extracellular space)
   Genes: GGH
   Evidence: PMID 11375437, 2867095, 9614206
   Note: REMOVES EITHER ONE OR TWO GLUTAMYL RESIDUES WITH A REACTION (WILL ONLY REPRESENT 1) - last step from 5-glutamyl to monoglutamyl is in one step IT

4. Gamma-Glutamyl Hydrolase (10Fthf7Glu), Lysosomal (GGH_10FTHF7GLUl)
   10-Formyltetrahydrofolate-[Glu](7) + H2O => 10-Formyltetrahydrofolate-[Glu](6) + L-Glutamate  (lysosome)
   Genes: GGH
   Evidence: PMID 11375437, 2867095, 9614206
   Note: REMOVES EITHER ONE OR TWO GLUTAMYL RESIDUES WITH A REACTION (WILL ONLY REPRESENT 1) IT

5. Gamma-Glutamyl Hydrolase (10Fthf6Glu), Lysosomal (GGH_10FTHF6GLUl)
   10-Formyltetrahydrofolate-[Glu](6) + H2O => 10-Formyltetrahydrofolate-[Glu](5) + L-Glutamate  (lysosome)
   Genes: GGH
   Evidence: PMID 11375437, 2867095, 9614206
   Note: REMOVES EITHER ONE OR TWO GLUTAMYL RESIDUES WITH A REACTION (WILL ONLY REPRESENT 1) IT

6. Gamma-Glutamyl Hydrolase (10Fthf5Glu), Lysosomal (GGH_10FTHF5GLUl)
   10-Formyltetrahydrofolate-[Glu](5) + 4 H2O => 10-Formyltetrahydrofolate + 4 L-Glutamate  (lysosome)
   Genes: GGH
   Evidence: PMID 11375437, 2867095, 9614206
   Note: REMOVES EITHER ONE OR TWO GLUTAMYL RESIDUES WITH A REACTION (WILL ONLY REPRESENT 1) - last step from 5-glutamyl to monoglutamyl is in one step IT

7. Gamma-Glutamyl Hydrolase (7Dhf), Extracellular (GGH_7DHFe)
   H2O + Heptaglutamyl Folate (Dhf) => L-Glutamate + Hexaglutamyl Folate (Dhf)  (extracellular space)
   Genes: GGH
   Evidence: PMID 11375437, 2867095, 9614206
   Note: REMOVES EITHER ONE OR TWO GLUTAMYL RESIDUES WITH A REACTION (WILL ONLY REPRESENT 1) IT

8. Gamma-Glutamyl Hydrolase (6Dhf), Extracellular (GGH_6DHFe)
   H2O + Hexaglutamyl Folate (Dhf) => L-Glutamate + Pentaglutamyl Folate (Dhf)  (extracellular space)
   Genes: GGH
   Evidence: PMID 11375437, 2867095, 9614206
   Note: REMOVES EITHER ONE OR TWO GLUTAMYL RESIDUES WITH A REACTION (WILL ONLY REPRESENT 1) IT

9. Gamma-Glutamyl Hydrolase (5Dhf), Extracellular (GGH_5DHFe)
   4 H2O + Pentaglutamyl Folate (Dhf) => 4 L-Glutamate + 7,8-Dihydrofolate  (extracellular space)
   Genes: GGH
   Evidence: PMID 11375437, 2867095, 9614206
   Note: REMOVES EITHER ONE OR TWO GLUTAMYL RESIDUES WITH A REACTION (WILL ONLY REPRESENT 1) - last step from 5-glutamyl to monoglutamyl is in one step IT

10. Gamma-Glutamyl Hydrolase (7Dhf), Lysosomal (GGH_7DHFl)
   H2O + Heptaglutamyl Folate (Dhf) => Hexaglutamyl Folate (Dhf) + L-Glutamate  (lysosome)
   Genes: GGH
   Evidence: PMID 11375437, 2867095, 9614206
   Note: REMOVES EITHER ONE OR TWO GLUTAMYL RESIDUES WITH A REACTION (WILL ONLY REPRESENT 1) IT

11. Gamma-Glutamyl Hydrolase (6Dhf), Lysosomal (GGH_6DHFl), EC 2.6.1.16
   H2O + Hexaglutamyl Folate (Dhf) => Pentaglutamyl Folate (Dhf) + L-Glutamate  (lysosome)
   Genes: GGH
   Evidence: PMID 11375437, 2867095, 9614206
   Note: REMOVES EITHER ONE OR TWO GLUTAMYL RESIDUES WITH A REACTION (WILL ONLY REPRESENT 1) IT

12. Gamma-Glutamyl Hydrolase (5Dhf), Lysosomal (GGH_5DHFl)
   4 H2O + Pentaglutamyl Folate (Dhf) => 7,8-Dihydrofolate + 4 L-Glutamate  (lysosome)
   Genes: GGH
   Evidence: PMID 11375437, 2867095, 9614206
   Note: REMOVES EITHER ONE OR TWO GLUTAMYL RESIDUES WITH A REACTION (WILL ONLY REPRESENT 1) - last step from 5-glutamyl to monoglutamyl is in one step IT

13. Gamma-Glutamyl Hydrolase (7Thf), Extracellular (GGH_7THFe)
   H2O + Heptaglutamyl Folate (Thf) => L-Glutamate + Hexaglutamyl Folate (Thf)  (extracellular space)
   Genes: GGH
   Evidence: PMID 11375437, 2867095, 9614206
   Note: REMOVES EITHER ONE OR TWO GLUTAMYL RESIDUES WITH A REACTION (WILL ONLY REPRESENT 1) IT

14. Gamma-Glutamyl Hydrolase (6Thf), Extracellular (GGH_6THFe), EC 1.1.1.271
   H2O + Hexaglutamyl Folate (Thf) => L-Glutamate + Pentaglutamyl Folate (Thf)  (extracellular space)
   Genes: GGH
   Evidence: PMID 11375437, 2867095, 9614206
   Note: REMOVES EITHER ONE OR TWO GLUTAMYL RESIDUES WITH A REACTION (WILL ONLY REPRESENT 1) IT

15. Gamma-Glutamyl Hydrolase (5Thf), Extracellular (GGH_5THFe)
   4 H2O + Pentaglutamyl Folate (Thf) => 4 L-Glutamate + 5,6,7,8-Tetrahydrofolate  (extracellular space)
   Genes: GGH
   Evidence: PMID 11375437, 2867095, 9614206
   Note: REMOVES EITHER ONE OR TWO GLUTAMYL RESIDUES WITH A REACTION (WILL ONLY REPRESENT 1) - last step from 5-glutamyl to monoglutamyl is in one step IT

16. Gamma-Glutamyl Hydrolase (7Thf), Lysosomal (GGH_7THFl)
   H2O + Heptaglutamyl Folate (Thf) => Hexaglutamyl Folate (Thf) + L-Glutamate  (lysosome)
   Genes: GGH
   Evidence: PMID 11375437, 2867095, 9614206
   Note: REMOVES EITHER ONE OR TWO GLUTAMYL RESIDUES WITH A REACTION (WILL ONLY REPRESENT 1) IT

17. Gamma-Glutamyl Hydrolase (6Thf), Lysosomal (GGH_6THFl)
   H2O + Hexaglutamyl Folate (Thf) => Pentaglutamyl Folate (Thf) + L-Glutamate  (lysosome)
   Genes: GGH
   Evidence: PMID 11375437, 2867095, 9614206
   Note: REMOVES EITHER ONE OR TWO GLUTAMYL RESIDUES WITH A REACTION (WILL ONLY REPRESENT 1) IT

18. Gamma-Glutamyl Hydrolase (5Thf), Lysosomal (GGH_5THFl)
   4 H2O + Pentaglutamyl Folate (Thf) => 4 L-Glutamate + 5,6,7,8-Tetrahydrofolate  (lysosome)
   Genes: GGH
   Evidence: PMID 11375437, 2867095, 9614206
   Note: REMOVES EITHER ONE OR TWO GLUTAMYL RESIDUES WITH A REACTION (WILL ONLY REPRESENT 1) - last step from 5-glutamyl to monoglutamyl is in one step IT

19. Methylenetetrahydrofolate Dehydrogenase (NAD), Mitochondrial (MTHFD2m), EC 1.5.1.5
   NAD+ + 5,10-Methylenetetrahydrofolate <=> NADH + 5,10-Methenyltetrahydrofolate  (mitochondrion)
   Genes: MTHFD2
   Evidence: PMID 8218174

20. Methenyltetrahydrifikate Cyclohydrolase, Mitochondrial (MTHFCm), EC 3.5.4.9
   H2O + 5,10-Methenyltetrahydrofolate <=> 10-Formyltetrahydrofolate + H+  (mitochondrion)
   Genes: MTHFD1L or MTHFD2
   Evidence: PMID 12937168

21. Folylpolyglutamate Synthetase (10Fthf), Mitochondrial (FPGS7m), EC 6.3.2.17
   10-Formyltetrahydrofolate + 4 L-Glutamate + ATP => 10-Formyltetrahydrofolate-[Glu](5) + 3 H2O + H+ + ADP + Orthophosphate  (mitochondrion)
   Genes: FPGS
   Evidence: PMID 10777604

22. Folylpolyglutamate Synthetase (10Fthf), Mitochondrial (FPGS8m), EC 6.3.2.17
   10-Formyltetrahydrofolate-[Glu](5) + L-Glutamate + ATP => 10-Formyltetrahydrofolate-[Glu](6) + H+ + ADP + Orthophosphate  (mitochondrion)
   Genes: FPGS
   Evidence: PMID 10777604

23. Folylpolyglutamate Synthetase (10Fthf), Mitochondrial (FPGS9m), EC 6.3.2.17
   10-Formyltetrahydrofolate-[Glu](6) + L-Glutamate + ATP => 10-Formyltetrahydrofolate-[Glu](7) + H+ + ADP + Orthophosphate  (mitochondrion)
   Genes: FPGS
   Evidence: PMID 10777604

24. Methylenetetrahydrofolate Dehydrogenase (NADP), Mitochondrial (MTHFDm), EC 1.5.1.5
   NADP+ + 5,10-Methylenetetrahydrofolate <=> NADPH + 5,10-Methenyltetrahydrofolate  (mitochondrion)
   Genes: MTHFD1L or MTHFD2 or MTHFD1
   Evidence: PMID 12937168, 8218174

25. S-Aminomethyldihydrolipoylprotein: (6S)-Tetrahydrofolate Aminomethyltransferase (Ammonia-Forming) (r0522), EC 2.1.2.10
   H2O + 5,10-Methenyltetrahydrofolate => H+ + 5-Formyltetrahydrofolate  (mitochondrion)
   Genes: AMT
   Evidence: PMID 7916605

26. 5-Formyltetrahydrofolate Cyclo-Ligase (ADP-Forming) (r0523), EC 6.3.3.2
   ATP + 5-Formyltetrahydrofolate => ADP + Orthophosphate + 5,10-Methenyltetrahydrofolate  (mitochondrion)
   Genes: MTHFS
   Evidence: PMID 12207015, 12764149, 8522195

27. Dihydrofolate:NADP+ Oxidoreductase (r0514), EC 1.5.1.3
   NADPH + Folate => NADP+ + 7,8-Dihydrofolate  (mitochondrion)
   Genes: DHFR
   Evidence: PMID 15153070, 16171773, 1631094, 4396284, 6882460, 962851

28. Folylpolyglutamate Synthetase (Dhf), Mitochondrial (FPGS4m), EC 6.3.2.17
   4 L-Glutamate + ATP + 7,8-Dihydrofolate => 3 H2O + H+ + ADP + Orthophosphate + Pentaglutamyl Folate (Dhf)  (mitochondrion)
   Genes: FPGS
   Evidence: PMID 10777604

29. Folylpolyglutamate Synthetase (Dhf), Mitochondrial (FPGS5m), EC 6.3.2.17
   L-Glutamate + ATP + Pentaglutamyl Folate (Dhf) => H+ + Hexaglutamyl Folate (Dhf) + ADP + Orthophosphate  (mitochondrion)
   Genes: FPGS
   Evidence: PMID 10777604

30. Folylpolyglutamate Synthetase (Dhf), Mitochondrial (FPGS6m), EC 6.3.2.17
   L-Glutamate + Hexaglutamyl Folate (Dhf) + ATP => H+ + Heptaglutamyl Folate (Dhf) + ADP + Orthophosphate  (mitochondrion)
   Genes: FPGS
   Evidence: PMID 10777604

31. 5, 6, 7, 8-Tetrahydrofolate:NADP+ Oxidoreductase (r0226), EC 1.5.1.3
   H+ + NADPH + 7,8-Dihydrofolate => NADP+ + 5,6,7,8-Tetrahydrofolate  (mitochondrion)
   Genes: DHFR
   Evidence: PMID 15153070, 16171773, 1631094, 6882460, 962851

32. Folylpolyglutamate Synthetase, Mitochondrial (FPGSm), EC 6.3.2.17
   4 L-Glutamate + ATP + 5,6,7,8-Tetrahydrofolate => 3 H2O + H+ + Pentaglutamyl Folate (Thf) + ADP + Orthophosphate  (mitochondrion)
   Genes: FPGS
   Evidence: PMID 10777604

33. Folylpolyglutamate Synthetase, Mitochondrial (FPGS2m), EC 6.3.2.17
   L-Glutamate + Pentaglutamyl Folate (Thf) + ATP => H+ + Hexaglutamyl Folate (Thf) + ADP + Orthophosphate  (mitochondrion)
   Genes: FPGS
   Evidence: PMID 10777604

34. Folylpolyglutamate Synthetase, Mitochondrial (FPGS3m), EC 6.3.2.17
   L-Glutamate + Hexaglutamyl Folate (Thf) + ATP => H+ + Heptaglutamyl Folate (Thf) + ADP + Orthophosphate  (mitochondrion)
   Genes: FPGS
   Evidence: PMID 10777604

35. Formate-Tetrahydrofolate Ligase, Mitochondrial (FTHFLm), EC 6.3.4.3
   ATP + Formate + 5,6,7,8-Tetrahydrofolate => 10-Formyltetrahydrofolate + ADP + Orthophosphate  (mitochondrion)
   Genes: MTHFD1L or MTHFD1
   Evidence: PMID 12937168

36. 5-Formethyltetrahydrofolate Cyclo-Ligase (FTHFCL), EC 6.3.3.2
   ATP + 5-Formyltetrahydrofolate => ADP + Orthophosphate + 5,10-Methenyltetrahydrofolate  (cytosol)
   Genes: MTHFS
   Evidence: PMID 12764149

37. Methenyltetrahydrofolate Cyclohydrolase (MTHFC), EC 3.5.4.9
   H2O + 5,10-Methenyltetrahydrofolate <=> 10-Formyltetrahydrofolate + H+  (cytosol)
   Genes: MTHFD1 or MTHFD2P1 or MTHFD2L
   Evidence: PMID 2786332

38. Formyltetrahydrofolate Dehydrogenase (FTHFDH), EC 1.5.1.6
   10-Formyltetrahydrofolate + H2O + NADP+ => H+ + NADPH + CO2 + 5,6,7,8-Tetrahydrofolate  (cytosol)
   Genes: ALDH1L1 or ALDH1L2
   Evidence: PMID 2733692

39. Folylpolyglutamyl Synthetase (r1382), EC 6.3.2.17
   6 ATP + 6 L-Glutamate + 5,6,7,8-Tetrahydrofolate => 6 H+ + 6 ADP + 6 Orthophosphate + Heptaglutamyl Folate (Thf)  (cytosol)
   Genes: FPGS
   Evidence: PMID 16859665, 2645826, 2695555, 7027025, 7142207

40. Gamma-Glutamyl Hydrolase (r1383), EC 3.4.19.9
   6 H2O + Heptaglutamyl Folate (Thf) => 6 L-Glutamate + 5,6,7,8-Tetrahydrofolate  (cytosol)
   Genes: GGH
   Evidence: PMID 12909365, 16859665

41. Folylpolyglutamate Synthetase (FPGS2), EC 6.3.2.17
   ATP + L-Glutamate + Pentaglutamyl Folate (Thf) => H+ + ADP + Orthophosphate + Hexaglutamyl Folate (Thf)  (cytosol)
   Genes: FPGS
   Evidence: PMID 10777604

42. Folylpolyglutamate Synthetase (FPGS3), EC 6.3.2.17
   ATP + L-Glutamate + Hexaglutamyl Folate (Thf) => H+ + ADP + Orthophosphate + Heptaglutamyl Folate (Thf)  (cytosol)
   Genes: FPGS
   Evidence: PMID 10777604

43. Folylpolyglutamate Synthetase (Dhf) (FPGS4), EC 6.3.2.17
   ATP + 4 L-Glutamate + 7,8-Dihydrofolate => 3 H2O + H+ + ADP + Orthophosphate + Pentaglutamyl Folate (Dhf)  (cytosol)
   Genes: FPGS
   Evidence: PMID 10777604

44. Folylpolyglutamate Synthetase (Dhf) (FPGS5), EC 6.3.2.17
   ATP + L-Glutamate + Pentaglutamyl Folate (Dhf) => H+ + ADP + Orthophosphate + Hexaglutamyl Folate (Dhf)  (cytosol)
   Genes: FPGS
   Evidence: PMID 10777604

45. Folylpolyglutamate Synthetase (Dhf) (FPGS6), EC 6.3.2.17
   ATP + L-Glutamate + Hexaglutamyl Folate (Dhf) => H+ + ADP + Orthophosphate + Heptaglutamyl Folate (Dhf)  (cytosol)
   Genes: FPGS
   Evidence: PMID 10777604

46. Folylpolyglutamate Synthetase (10Fthf) (FPGS8), EC 6.3.2.17
   10-Formyltetrahydrofolate-[Glu](5) + ATP + L-Glutamate => 10-Formyltetrahydrofolate-[Glu](6) + H+ + ADP + Orthophosphate  (cytosol)
   Genes: FPGS
   Evidence: PMID 10777604

47. Folylpolyglutamate Synthetase (10Fthf) (FPGS9), EC 6.3.2.17
   10-Formyltetrahydrofolate-[Glu](6) + ATP + L-Glutamate => 10-Formyltetrahydrofolate-[Glu](7) + H+ + ADP + Orthophosphate  (cytosol)
   Genes: FPGS
   Evidence: PMID 10777604

48. Folylpolyglutamate Synthetase (10Fthf) (FPGS7), EC 6.3.2.17
   10-Formyltetrahydrofolate + ATP + 4 L-Glutamate => 10-Formyltetrahydrofolate-[Glu](5) + 3 H2O + H+ + ADP + Orthophosphate  (cytosol)
   Genes: FPGS
   Evidence: PMID 10777604

49. Folylpolyglutamate Synthetase (FPGS), EC 6.3.2.17
   ATP + 4 L-Glutamate + 5,6,7,8-Tetrahydrofolate => 3 H2O + H+ + ADP + Orthophosphate + Pentaglutamyl Folate (Thf)  (cytosol)
   Genes: FPGS
   Evidence: PMID 10777604

50. 5-Formyltetrahydrofolate:L-Glutamate N-Formiminotransferase (HMR_9726), EC 2.1.2.5
   L-Glutamate + 5-Formyltetrahydrofolate => 5,6,7,8-Tetrahydrofolate + N-Formimidoyl-L-Glutamate  (cytosol)
   Genes: FTCD
   KEGG R03189

51. Dihydrofolate Reductase (DHFR), EC 1.5.1.3
   H+ + NADPH + 7,8-Dihydrofolate <=> NADP+ + 5,6,7,8-Tetrahydrofolate  (cytosol)
   Genes: DHFR
   Evidence: PMID 6504041

52. Formate-Tetrahydrofolate Ligase (FTHFL), EC 6.3.2.17
   ATP + Formate + 5,6,7,8-Tetrahydrofolate => 10-Formyltetrahydrofolate + ADP + Orthophosphate  (cytosol)
   Genes: MTHFD1 or LOC286297

53. Methylenetetrahydrofolate Dehydrogenase (NADP) (MTHFD), EC 1.5.1.5
   NADP+ + 5,10-Methylenetetrahydrofolate <=> NADPH + 5,10-Methenyltetrahydrofolate  (cytosol)
   Genes: MTHFD1 or MTHFR
   Evidence: PMID 2786332

54. Methylenetetrahydrofolate Dehydrogenase (NAD) (MTHFD2), EC 1.5.1.5
   NAD+ + 5,10-Methylenetetrahydrofolate <=> NADH + 5,10-Methenyltetrahydrofolate  (cytosol)
   Genes: MTHFD2P1 or MTHFD2L or MTHFD2
   Evidence: PMID 2786332

55. GTP 8, 9-Lyase (Cyclic Pyranopterin Monophosphate-Forming) (HMR_7145), EC 4.1.99.18
   H2O + GTP => Diphosphate + Precursor Z  (cytosol)
   Genes: MOCS1
   KEGG R09394

56. Thiocarboxylated Molybdopterin Synthase:Cyclic Pyranopterin Phosphate Sulfurtransferase (HMR_7146)
   2 3'-Phosphoadenylyl Sulfate + Precursor Z => 2 Adenosine 3,5-Bismonophosphate + Molybdopterin  (cytosol)
   Genes: MOCS2
   KEGG R09395

57. ATP:Molybdopterin Adenylyltransferase (HMR_7147), EC 2.7.7.75
   H+ + ATP + Molybdopterin => Diphosphate + Adenylated Molybdopterin  (cytosol)
   Genes: GPHN
   KEGG R09726

58. Folate Reductase (FOLR2), EC 1.5.1.3
   NADPH + Folate => NADP+ + 7,8-Dihydrofolate  (cytosol)
   Genes: DHFR

59. 5, 6, 7, 8-Tetrahydrofolate:NAD+ Oxidoreductase (r0224), EC 1.5.1.3
   H+ + NADH + 7,8-Dihydrofolate => NAD+ + 5,6,7,8-Tetrahydrofolate  (cytosol)
   Genes: DHFR
   Evidence: PMID 15153070, 1631094, 6882460

60. Dihydrofolate:NAD+ Oxidoreductase (r0512), EC 1.5.1.3
   NAD+ + 7,8-Dihydrofolate <=> NADH + Folate  (cytosol)
   Genes: DHFR
   Evidence: PMID 15153070, 1631094, 6882460

61. 5, 10-Methylenetetrahydrofolatereductase (NADPH) (MTHFR3), EC 1.5.1.20
   2 H+ + NADPH + 5,10-Methylenetetrahydrofolate => NADP+ + 5-Methyltetrahydrofolate  (cytosol)
   Genes: MTHFR
   Note: absorbed folate undergoes conversion to 5-methyl-THF within the enterocytes.

62. 5-Methyltetrahydrofolate:NAD+ Oxidoreductase / Ec:1.5.1.20 (r0792)
   NAD+ + 5-Methyltetrahydrofolate <=> 2 H+ + NADH + 5,10-Methylenetetrahydrofolate  (cytosol)
   Genes: MTHFR
   Evidence: PMID 1119805, 2383427